ecoli_k12 (kshitijtandon/fisabio-gapseq-workshop): benzoyl-CoA biosynthesis
Organism: an organism or community that the file does not name
60 reactions and 10 genes.

- CoA + 3-Oxoadipyl-CoA -> Acetyl-CoA + Succinyl-CoA in the cytosol. Succinyl-CoA:acetyl-CoA C-acyltransferase (EC 2.3.1.16), encoded by NP_415915.1 or NP_416728.1 or NP_416844.1 or NP_417321.2 or YP_026272.1.
- Acetyl-CoA + Propionyl-CoA <-> CoA + 2-Methylacetoacetyl-CoA in the cytosol. acetyl-CoA:propanoyl-CoA 2-C-acetyltransferase (EC 2.3.1.16), encoded by NP_415915.1 or NP_416728.1 or NP_416844.1 or NP_417321.2 or YP_026272.1.
- Acetyl-CoA + Butyryl-CoA <-> CoA + 3-Oxohexanoyl-CoA in the cytosol. butanoyl-CoA:acetyl-CoA C-butanoyltransferase (EC 2.3.1.16, 2.3.1.9), encoded by NP_415915.1 or NP_416728.1 or NP_416844.1 or NP_417321.2 or YP_026272.1.
- NAD + (S)-Hydroxyhexanoyl-CoA <-> H+ + NADH + 3-Oxohexanoyl-CoA in the cytosol. (S)-Hydroxyhexanoyl-CoA:NAD+ oxidoreductase (EC 1.1.1.35), encoded by NP_415913.1 and (NP_416843.1 or NP_418288.1).
- Acetyl-CoA + Octanoyl-CoA <-> CoA + 3-Oxodecanoyl-CoA in the cytosol. Octanoyl-CoA:acetyl-CoA C-acyltransferase (EC 2.3.1.16), encoded by NP_415915.1 or NP_416728.1 or NP_416844.1 or NP_417321.2 or YP_026272.1.
- NAD + (S)-Hydroxydecanoyl-CoA <-> H+ + NADH + 3-Oxodecanoyl-CoA in the cytosol. (S)-Hydroxydecanoyl-CoA:NAD+ oxidoreductase (EC 1.1.1.35), encoded by NP_415913.1 and (NP_416843.1 or NP_418288.1).
- Acetyl-CoA + Myristoyl-CoA <-> CoA + 3-Oxopalmitoyl-CoA in the cytosol. myristoyl-CoA:acetylCoA C-myristoyltransferase (EC 2.3.1.16), encoded by NP_415915.1 or NP_416728.1 or NP_416844.1 or NP_417321.2 or YP_026272.1.
- NAD + (S)-3-Hydroxyhexadecanoyl-CoA <-> H+ + NADH + 3-Oxopalmitoyl-CoA in the cytosol. (S)-3-Hydroxyhexadecanoyl-CoA:NAD+ oxidoreductase (EC 1.1.1.35), encoded by NP_415913.1 and (NP_416843.1 or NP_418288.1).
- Acetyl-CoA + Decanoyl-CoA <-> CoA + 3-Oxododecanoyl-CoA in the cytosol. Decanoyl-CoA:acetyl-CoA C-acyltransferase (EC 2.3.1.16), encoded by NP_415915.1 or NP_416728.1 or NP_416844.1 or NP_417321.2 or YP_026272.1.
- NAD + (S)-3-Hydroxydodecanoyl-CoA <-> H+ + NADH + 3-Oxododecanoyl-CoA in the cytosol. (S)-3-Hydroxydodecanoyl-CoA:NAD+ oxidoreductase (EC 1.1.1.35), encoded by NP_415913.1 and (NP_416843.1 or NP_418288.1).
- Acetyl-CoA + Hexanoyl-CoA <-> CoA + 3-Oxooctanoyl-CoA in the cytosol. Hexanoyl-CoA:acetyl-CoA C-acyltransferase (EC 2.3.1.16), encoded by NP_415915.1 or NP_416728.1 or NP_416844.1 or NP_417321.2 or YP_026272.1.
- NAD + (S)-Hydroxyoctanoyl-CoA <-> H+ + NADH + 3-Oxooctanoyl-CoA in the cytosol. (S)-Hydroxyoctanoyl-CoA:NAD+ oxidoreductase (EC 1.1.1.35), encoded by NP_415913.1 and (NP_416843.1 or NP_418288.1).
- CoA + Benzoyl acetyl-CoA <-> H+ + Acetyl-CoA + Benzoyl-CoA in the cytosol. rxn03796 (EC 2.3.1.16), encoded by NP_415915.1 or NP_416728.1 or NP_416844.1 or NP_417321.2 or YP_026272.1.
- Acetyl-CoA + Acyl-CoA <-> CoA + 3-Oxoacyl-CoA in the cytosol. Acyl-CoA:acetyl-CoA C-acyltransferase (EC 2.3.1.16), encoded by NP_415915.1 or NP_416728.1 or NP_416844.1 or NP_417321.2 or YP_026272.1.
- NAD + (S)-3-Hydroxyacyl-CoA <-> H+ + NADH + 3-Oxoacyl-CoA in the cytosol. (3S)-3-Hydroxyacyl-CoA:NAD+ oxidoreductase (EC 1.1.1.35), encoded by NP_415913.1 and (NP_416843.1 or NP_418288.1).
- Acetyl-CoA + Lauroyl-CoA <-> CoA + 3-Oxotetradecanoyl-CoA in the cytosol. Lauroyl-CoA:acetyl-CoA C-acyltransferase (EC 2.3.1.16), encoded by NP_415915.1 or NP_416728.1 or NP_416844.1 or NP_417321.2 or YP_026272.1.
- H+ + NADH + 3-Oxotetradecanoyl-CoA -> NAD + (S)-3-Hydroxytetradecanoyl-CoA in the cytosol. (S)-3-Hydroxytetradecanoyl-CoA:NAD+ oxidoreductase (EC 1.1.1.35), encoded by NP_415913.1 and (NP_416843.1 or NP_418288.1).
- (S)-3-Hydroxytetradecanoyl-CoA <-> H2O + (2E)-Tetradecenoyl-CoA in the cytosol. (S)-3-Hydroxytetradecanoyl-CoA hydro-lyase (EC 4.2.1.17), encoded by (NP_415911.1 or NP_415912.1) and (NP_416843.1 or NP_418288.1).
- Acetyl-CoA + OPC6-CoA <-> CoA + 3-Oxo-OPC8-CoA in the cytosol. rxn07681 (EC 2.3.1.16), encoded by NP_415915.1 or NP_416728.1 or NP_416844.1 or NP_417321.2 or YP_026272.1.
- NAD + 3-Hydroxy-OPC8-CoA <-> H+ + NADH + 3-Oxo-OPC8-CoA in the cytosol. rxn07680 (EC 1.1.1.35), encoded by NP_415913.1 and (NP_416843.1 or NP_418288.1).
- Acetyl-CoA + OPC4-CoA <-> CoA + 3-Oxo-OPC6-CoA in the cytosol. rxn07685 (EC 2.3.1.16), encoded by NP_415915.1 or NP_416728.1 or NP_416844.1 or NP_417321.2 or YP_026272.1.
- NAD + 3-Hydroxy-OPC6-CoA <-> H+ + NADH + 3-Oxo-OPC6-CoA in the cytosol. rxn07684 (EC 1.1.1.35), encoded by NP_415913.1 and (NP_416843.1 or NP_418288.1).
- Acetyl-CoA + (+)-7-Isojasmonic acid CoA <-> CoA + 3-Oxo-OPC4-CoA in the cytosol. rxn07689 (EC 2.3.1.16), encoded by NP_415915.1 or NP_416728.1 or NP_416844.1 or NP_417321.2 or YP_026272.1.
- NAD + 3-Hydroxy-OPC4-CoA <-> H+ + NADH + 3-Oxo-OPC4-CoA in the cytosol. rxn07688 (EC 1.1.1.35), encoded by NP_415913.1 and (NP_416843.1 or NP_418288.1).
- Acetyl-CoA + (4Z,7Z,10Z,13Z,16Z,19Z)-Docosahexaenoyl-CoA <-> CoA + (6Z,9Z,12Z,15Z,18Z,21Z)-3-Oxotetracosahexa-6,9,12,15,18,21-enoyl-CoA in the cytosol. rxn07727 (EC 2.3.1.16), encoded by NP_415915.1 or NP_416728.1 or NP_416844.1 or NP_417321.2 or YP_026272.1.
- Acetyl-CoA + (4Z,7Z,10Z,13Z,16Z)-Docosapentaenoyl-CoA <-> CoA + (6Z,9Z,12Z,15Z,18Z)-3-Oxotetracosapenta-6,9,12,15,18-enoyl-CoA in the cytosol. rxn07743 (EC 2.3.1.16), encoded by NP_415915.1 or NP_416728.1 or NP_416844.1 or NP_417321.2 or YP_026272.1.
- CoA + 7-Methyl-3-oxo-6-octenoyl-CoA <-> Acetyl-CoA + 5-Methylhex-4-enoyl-CoA in the cytosol. 7-methyl-3-oxo-6-octenoyl-CoA:acetyl-CoA C-acyltransferase (EC 2.3.1.16), encoded by NP_415915.1 or NP_416728.1 or NP_416844.1 or NP_417321.2 or YP_026272.1.
- CoA + 5-Methyl-3-oxo-4-hexenoyl-CoA <-> H+ + Acetyl-CoA + Dimethylacryloyl-CoA in the cytosol. 3-methylcrotonyl-CoA:acetyl-CoA C-acyltransferase (EC 2.3.1.16), encoded by NP_415915.1 or NP_416728.1 or NP_416844.1 or NP_417321.2 or YP_026272.1.
- 3-Hydroxyisovaleryl-CoA <-> H2O + H+ + Dimethylacryloyl-CoA in the cytosol. 3-Hydroxyisopentyl-CoA hydro-lyase (EC 4.2.1.17), encoded by (NP_415911.1 or NP_415912.1) and (NP_416843.1 or NP_418288.1).
- NAD + (S)-3-Hydroxybutyryl-CoA <-> H+ + NADH + Acetoacetyl-CoA in the cytosol. (S)-3-Hydroxybutanoyl-CoA:NAD+ oxidoreductase (EC 1.1.1.35), encoded by NP_415913.1 and (NP_416843.1 or NP_418288.1).
- 3-Hydroxypropanoyl-CoA <-> H2O + Acrylyl-CoA in the cytosol. 3-Hydroxypropionyl-CoA hydro-lyase (EC 4.2.1.17), encoded by (NP_415911.1 or NP_415912.1) and (NP_416843.1 or NP_418288.1).
- (S)-3-Hydroxydodecanoyl-CoA <-> H2O + (2E)-Dodecenoyl-CoA in the cytosol. (S)-3-Hydroxydodecanoyl-CoA hydro-lyase (EC 4.2.1.17), encoded by (NP_415911.1 or NP_415912.1) and (NP_416843.1 or NP_418288.1).
- 2-methyl-3-hydroxy-butyryl-CoA <-> H2O + Tiglyl-CoA in the cytosol. (2S,3S)-3-Hydroxy-2-methylbutanoyl-CoA hydro-liase (EC 4.2.1.17), encoded by (NP_415911.1 or NP_415912.1) and (NP_416843.1 or NP_418288.1).
- H2O + H+ + Tiglyl-CoA <-> 3-Hydroxy-2-methyl-butyryl-CoA in the cytosol. Enoyl-CoA-hydratase-1 (EC 4.2.1.17), encoded by (NP_415911.1 or NP_415912.1) and (NP_416843.1 or NP_418288.1).
- H2O + Methacrylyl-CoA <-> (S)-3-Hydroxyisobutyryl-CoA in the cytosol. (S)-3-Hydroxyisobutyryl-CoA hydro-lyase (EC 4.2.1.17), encoded by (NP_415911.1 or NP_415912.1) and (NP_416843.1 or NP_418288.1).
- (S)-3-Hydroxyhexadecanoyl-CoA <-> H2O + (2E)-Hexadecenoyl-CoA in the cytosol. (S)-3-Hydroxyhexadecanoyl-CoA hydro-lyase (EC 4.2.1.17), encoded by (NP_415911.1 or NP_415912.1) and (NP_416843.1 or NP_418288.1).
- (S)-Hydroxydecanoyl-CoA <-> H2O + (2E)-Decenoyl-CoA in the cytosol. (S)-Hydroxydecanoyl-CoA hydro-lyase (EC 4.2.1.17), encoded by (NP_415911.1 or NP_415912.1) and (NP_416843.1 or NP_418288.1).
- (S)-Hydroxyoctanoyl-CoA <-> H2O + (2E)-Octenoyl-CoA in the cytosol. (S)-Hydroxyoctanoyl-CoA hydro-lyase (EC 4.2.1.17), encoded by (NP_415911.1 or NP_415912.1) and (NP_416843.1 or NP_418288.1).
- (S)-Hydroxyhexanoyl-CoA <-> H2O + (2E)-Hexenoyl-CoA in the cytosol. (S)-Hydroxyhexanoyl-CoA hydro-lyase (EC 4.2.1.17), encoded by (NP_415911.1 or NP_415912.1) and (NP_416843.1 or NP_418288.1).
- NAD + 3alpha,7alpha,24-Trihydroxy-5beta-cholestanoyl-CoA <-> H+ + NADH + 3alpha,7alpha-Dihydroxy-5beta-24-oxocholestanoyl-CoA in the cytosol. 3alpha,7alpha,24-trihydroxy-5beta-cholestanoyl-CoA:NAD+ oxidoreductase (EC 1.1.1.35), encoded by NP_415913.1 and (NP_416843.1 or NP_418288.1).
- CoA + 3alpha,7alpha-Dihydroxy-5beta-24-oxocholestanoyl-CoA -> Propionyl-CoA + Chenodeoxyglycocholoyl-CoA in the cytosol. acetyl-CoA C-acyltransferase, putative / 3-ketoacyl-CoA thiolase, putative (EC 2.3.1.16), encoded by NP_415915.1 or NP_416728.1 or NP_416844.1 or NP_417321.2 or YP_026272.1.
- NAD + 3alpha,7alpha,12alpha,24-Tetrahydroxy-5beta-cholestanoyl-CoA <-> H+ + NADH + 3alpha,7alpha,12alpha-Trihydroxy-5beta-24-oxocholestanoyl-CoA in the cytosol. 3alpha,7alpha,12alpha,24-tetrahydroxy-5beta-cholestanoyl-CoA:NAD+ oxidoreductase (EC 1.1.1.35), encoded by NP_415913.1 and (NP_416843.1 or NP_418288.1).
- NAD + (24R,25R)-3alpha,7alpha,12alpha,24-Tetrahydroxy-5beta-cholestan-26- oyl-CoA <-> H+ + NADH + 3alpha,7alpha,12alpha-Trihydroxy-5beta-24-oxocholestanoyl-CoA in the cytosol. 3alpha,7alpha,12alpha,24-tetrahydroxy-5beta-cholestanoyl-CoA:NAD+ oxidoreductase (EC 1.1.1.35), encoded by NP_415913.1 and (NP_416843.1 or NP_418288.1).
- NAD + (Hydroxymethylphenyl)succinyl-CoA <-> H+ + NADH + Benzoylsuccinyl-CoA in the cytosol. (3S)-3-Hydroxyacyl-CoA:NAD+ oxidoreductase (EC 1.1.1.35), encoded by NP_415913.1 and (NP_416843.1 or NP_418288.1).
- H2O + cis-2-Methyl-5-isopropylhexa-2,5-dienoyl-CoA <-> 3-Hydroxy-2,6-dimethyl-5-methylene-heptanoyl-CoA in the cytosol. cis-2-Methyl-5-isopropylhexa-2,5-dienoyl-CoA hydro-lyase (EC 4.2.1.17), encoded by (NP_415911.1 or NP_415912.1) and (NP_416843.1 or NP_418288.1).
- H2O + trans-2-Methyl-5-isopropylhexa-2,5-dienoyl-CoA <-> 3-Hydroxy-2,6-dimethyl-5-methylene-heptanoyl-CoA in the cytosol. trans-2-Methyl-5-isopropylhexa-2,5-dienoyl-CoA hydro-lyase (EC 4.2.1.17), encoded by (NP_415911.1 or NP_415912.1) and (NP_416843.1 or NP_418288.1).
- H+ + NADH + 3-Oxoadipyl-CoA -> NAD + (3S)-3-Hydroxyadipyl-CoA in the cytosol. (S)-3-hydroxyacyl-CoA:NAD+ oxidoreductase (EC 1.1.1.35), encoded by NP_415913.1 and (NP_416843.1 or NP_418288.1).
- H2O + 5-Carboxy-2-pentenoyl-CoA <-> H+ + (3S)-3-Hydroxyadipyl-CoA in the cytosol. (3S)-3-hydroxyacyl-CoA hydro-lyase (EC 4.2.1.17), encoded by (NP_415911.1 or NP_415912.1) and (NP_416843.1 or NP_418288.1).
- (S)-3-Hydroxyacyl-CoA <-> H2O + trans-2-Enoyl-CoA in the cytosol. (3S)-3-Hydroxyacyl-CoA hydro-lyase (EC 4.2.1.17), encoded by (NP_415911.1 or NP_415912.1) and (NP_416843.1 or NP_418288.1).
- (R)-3-Hydroxyacyl-CoA <-> H2O + cis-2,3-Dehydroacyl-CoA in the cytosol. (3R)-3-Hydroxyacyl-CoA hydro-lyase (EC 4.2.1.17), encoded by (NP_415911.1 or NP_415912.1) and (NP_416843.1 or NP_418288.1).
- 3-Hydroxy-OPC8-CoA <-> H2O + trans-2-Enoyl-OPC8-CoA in the cytosol. rxn07679 (EC 4.2.1.17), encoded by (NP_415911.1 or NP_415912.1) and (NP_416843.1 or NP_418288.1).
- 3-Hydroxy-OPC6-CoA <-> H2O + trans-2-Enoyl-OPC6-CoA in the cytosol. rxn07683 (EC 4.2.1.17), encoded by (NP_415911.1 or NP_415912.1) and (NP_416843.1 or NP_418288.1).
- 3-Hydroxy-OPC4-CoA <-> H2O + trans-2-Enoyl-OPC4-CoA in the cytosol. rxn07687 (EC 4.2.1.17), encoded by (NP_415911.1 or NP_415912.1) and (NP_416843.1 or NP_418288.1).
- H2O + (2E)-5-Methylhexa-2,4-dienoyl-CoA <-> 3-Hydroxy-5-methylhex-4-enoyl-CoA in the cytosol. 3-hydroxy-5-methylhex-4-enoyl-CoA hydro-lyase (EC 4.2.1.17), encoded by (NP_415911.1 or NP_415912.1) and (NP_416843.1 or NP_418288.1).
- NAD + 3-Hydroxy-5-methylhex-4-enoyl-CoA <-> H+ + NADH + 5-Methyl-3-oxo-4-hexenoyl-CoA in the cytosol. 3-hydroxy-5-methylhex-4-enoyl-CoA:NAD+ oxidoreductase (EC 1.1.1.35), encoded by NP_415913.1 and (NP_416843.1 or NP_418288.1).
- (S)-3-Hydroxyoctadecanoyl-CoA <-> H2O + (2E)-Octadecenoyl-CoA in the cytosol. 3-hydroxyacyl-CoA dehydratase (3-hydroxyoctadecanoyl-CoA) (EC 4.2.1.17), encoded by (NP_415911.1 or NP_415912.1) and (NP_416843.1 or NP_418288.1).
- NAD + (S)-3-Hydroxyoctadecanoyl-CoA -> H+ + NADH + 3-Oxostearoyl-CoA in the cytosol. 3-hydroxyacyl-CoA dehydrogenase (3-oxooctadecanoyl-CoA) (EC 1.1.1.35), encoded by NP_415913.1 and (NP_416843.1 or NP_418288.1).
- CoA + 3-Oxostearoyl-CoA -> H+ + Acetyl-CoA + Palmitoyl-CoA in the cytosol. 3-ketoacyl-CoA thiolase (EC 2.3.1.16), encoded by NP_415915.1 or NP_416728.1 or NP_416844.1 or NP_417321.2 or YP_026272.1.
- H2O + H+ + Methacrylyl-CoA <-> 3-Hydroxyisobutyryl-CoA in the cytosol. Enoyl-CoA hydratase (EC 4.2.1.17), encoded by (NP_415911.1 or NP_415912.1) and (NP_416843.1 or NP_418288.1).
- NAD + (2R)-3-hydroxy-2-methylpropanoate <-> H+ + NADH + (2S)-2-methyl-3-oxopropanoate in the cytosol. 3-Hydroxy-2-methylpropanoate:NAD+ oxidoreductase (EC 1.1.1.35), encoded by NP_415913.1 and (NP_416843.1 or NP_418288.1).

Genes: NP_415915.1, NP_416728.1, NP_416844.1, NP_417321.2, YP_026272.1, NP_415913.1, NP_416843.1, NP_418288.1, NP_415911.1, NP_415912.1